Cardiolipin Biosynthesis CL(10:0/11:0/i-16:0/18:2(9Z,11Z)) (SMP0176337, PW178029)

Organism: Homo sapiens
Category: Metabolic

Summary
Cardiolipin (CL) is an important component of the inner mitochondrial membrane where it constitutes about 20% of the total lipid composition. It is essential for the optimal function of numerous enzymes that are involved in mitochondrial energy metabolism (Wikipedia). Cardiolipin biosynthesis occurs mainly in the mitochondria, but there also exists an alternative synthesis route for CDP-diacylglycerol that takes place in the endoplasmic reticulum. This second route may supplement this pathway. All membrane-localized enzymes are coloured dark green in the image. First, dihydroxyacetone phosphate (or glycerone phosphate) from glycolysis is used by the cytosolic enzyme glycerol-3-phosphate dehydrogenase [NAD(+)] to synthesize sn-glycerol 3-phosphate. Second, the mitochondrial outer membrane enzyme glycerol-3-phosphate acyltransferase esterifies an acyl-group to the sn-1 position of sn-glycerol 3-phosphate to form 1-acyl-sn-glycerol 3-phosphate (lysophosphatidic acid or LPA). Third, the enzyme 1-acyl-sn-glycerol-3-phosphate acyltransferase converts LPA into phosphatidic acid (PA or 1,2-diacyl-sn-glycerol 3-phosphate) by esterifying an acyl-group to the sn-2 position of the glycerol backbone. PA is then transferred to the inner mitochondrial membrane to continue cardiolipin synthesis. Fourth, magnesium-dependent phosphatidate cytidylyltransferase catalyzes the conversion of PA into CDP-diacylglycerol. Fifth, CDP-diacylglycerol--glycerol-3-phosphate 3-phosphatidyltransferase synthesizes phosphatidylglycerophosphate (PGP). Sixth, phosphatidylglycerophosphatase and protein-tyrosine phosphatase dephosphorylates PGP to form phosphatidylglycerol (PG). Last, cardiolipin synthase catalyzes the synthesis of cardiolipin by transferring a phosphatidyl group from a second CDP-diacylglycerol to PG. It requires a divalent metal cation cofactor.

Reactions among these elements
1. Dihydroxyacetone phosphate + NADH => Glycerol 3-phosphate + NAD; catalyst: Glycerol-3-phosphate dehydrogenase [NAD(+)], cytoplasmic (GPD1)
2. Decanoyl-CoA + Glycerol 3-phosphate => Coenzyme A + LysoPA(10:0/0:0); catalyst: Glycerol-3-phosphate acyltransferase (GPAM), glycerol-3-phosphate acyltransferase

Proteins
Glycerol-3-phosphate dehydrogenase [NAD(+)], cytoplasmic (GPD1, P21695); 1-Acyl-sn-glycerol-3-phosphate acyltransferase epsilon (AGPAT5, Q9NUQ2); Phosphatidate cytidylyltransferase 2 (CDS2, O95674); CDP-diacylglycerol--glycerol-3-phosphate 3-phosphatidyltransferase, mitochondrial (PGS1, Q32NB8); Phosphatidylglycerophosphatase and protein-tyrosine phosphatase 1 (PTPMT1, Q8WUK0); Cardiolipin synthase (CRLS1, Q9UJA2); Glycerol-3-phosphate acyltransferase

Genes in the diagram
GPAM

Metabolites
CDP-DG(i-16:0/18:2(9Z,11Z)); Coenzyme A; Cytidine monophosphate; Cytidine triphosphate; Decanoyl-CoA; Dihydroxyacetone phosphate; Glycerol 3-phosphate; Hydrogen Ion; LysoPA(10:0/0:0); NAD; NADH; PG(16:0/16:0); Phosphate; Pyrophosphate; Undecanoyl-CoA; Water

References
PMID 16678169, PMID 21173190, PMID 22409430, PMID 18238778, PMID 24549054, PMID 7772607, PMID 14702039, PMID 17974005